Lysine metabolism in Aspergillus
Subsystem of panAsp_v3 (panAsp-GEM), a genome-scale metabolic model of Aspergillus. It holds 11 reactions and 13 genes.

reaction | equation | compartment | EC | gene rule | PMID
Methylcitrate dehydratase | homocitrate <=> but-1-ene-1,2,4-tricarboxylate | mitochondrion | 4.2.1.79 | cluster_2104 | -
Homoaconitase | but-1-ene-1,2,4-tricarboxylate <=> homoisocitrate | mitochondrion | 4.2.1.36 | cluster_1634 | -
Homoisocitrate dehydrogenase | homoisocitrate + NAD(+) <=> 2-oxoadipate + CO2 + NADH | cytoplasm | 1.1.1.87 | cluster_11605 | -
2-aminoadipate transaminase | 2-oxoadipate + L-glutamate <=> 2-oxoglutarate + L-2-aminoadipate | cytoplasm | 2.6.1.39 | cluster_8736 or cluster_8858 | -
Homocitrate synthase | acetyl-CoA + 2-oxoglutarate + H2O => CoA + homocitrate | cytoplasm | 2.3.3.14 | cluster_4477 | -
Methylcitrate dehydratase | homocitrate <=> but-1-ene-1,2,4-tricarboxylate | cytoplasm | 4.2.1.79 | cluster_2104 or cluster_7252 | -
Saccharopine dehydrogenase (NAD+, L-lysine forming) | NAD(+) + L-saccharopine <=> 2-oxoglutarate + L-lysine + NADH | cytoplasm | 1.5.1.7 | cluster_2137 or cluster_2498 | -
Lysyl-tRNA synthetase | ATP + L-lysine + transfer RNA => AMP + L-lysyl-tRNA(Lys) + diphosphate | cytoplasm | 6.1.1.6 | cluster_2188 or cluster_6337 | -
Alpha-aminoadipate reductase | L-2-aminoadipate + ATP + NADPH => L-2-aminoadipate 6-semialdehyde + AMP + diphosphate + NADP(+) | cytoplasm | 1.2.1.31 | cluster_855 | -
Saccharopine dehydrogenase (NADP, L-glutamate-forming) | L-2-aminoadipate 6-semialdehyde + L-glutamate + NADPH <=> L-saccharopine + NADP(+) | cytoplasm | 1.5.1.10 | cluster_2498 | -
Dihydrodipicolinate synthase | L-aspartate 4-semialdehyde + pyruvate => (S)-2,3-dihydrodipicolinate + 2 H2O | cytoplasm | 4.2.1.52 | cluster_11604 | -

Genes: cluster_4477, cluster_2104, cluster_7252, cluster_1634, cluster_855, cluster_2498, cluster_11605, cluster_8736, cluster_8858, cluster_2137, cluster_11604, cluster_2188, cluster_6337